L-idonate degradation in Devosia sp. Leaf64
Subsystem of 1736229.0 (lanl/friendlyNets), a genome-scale metabolic model of Devosia sp. Leaf64. It holds 3 reactions and 2 genes.
The model file names no subsystems; reactions are grouped by the subsystem or pathway that their identifiers have in BiGG, VMH, KEGG or MetaCyc, so a group may be only a fragment of its pathway.

1. D-Gluconate:NADP+ 5-oxidoreductase, EC 1.1.1.69
   NADP + GLCN ⇌ 5-Dehydrogluconate + NADPH + H+  (cytosol)
   Genes: WP_062630930.1

2. L-Idonate:NADP oxidoreductase, EC 1.1.1.128, 1.1.1.264
   L-Idonate + NADP ⇌ NADPH + H+ + 5-Dehydrogluconate  (cytosol)
   Genes: WP_062630928.1

3. L-Idonate:NAD oxidoreductase, EC 1.1.1.264, 1.1.1.366
   NAD + L-Idonate ⇌ NADH + H+ + 5-Dehydrogluconate  (cytosol)
   Genes: WP_062630928.1

Genes: WP_062630930.1, WP_062630928.1